Nucleotides and nucleic acids in an organism or community that the file does not name
Subsystem of SRR9275364.asm1 (Gibbons-Lab/2021_microbiome_course_data), a genome-scale metabolic model of an organism or community that the file does not name. It holds 3 reactions and 2 genes.
The model file names no subsystems; reactions are grouped by the subsystem or pathway that their identifiers have in BiGG, VMH, KEGG or MetaCyc, so a group may be only a fragment of its pathway.

1. Phosphoribosylformylglycinamidine synthase (PRFGS_1), EC 6.3.5.3
   ATP + N2-Formyl-N1-(5-phospho-D-ribosyl)glycinamide + L-Glutamine + H2O -> ADP + 2-(Formamido)-N1-(5-phospho-D-ribosyl)acetamidine + L-Glutamate + 2 H+ + Phosphate  (cytosol)
   Genes: k141_47_102

2. Phosphoribosylaminoimidazole synthetase (PRAIS_1), EC 6.3.3.1
   ATP + 2-(Formamido)-N1-(5-phospho-D-ribosyl)acetamidine -> ADP + 5-amino-1-(5-phospho-D-ribosyl)imidazole + H+ + Phosphate  (cytosol)
   Genes: k141_47_106

3. Uricase (URIC), EC 1.7.3.3
   2 H2O + O2 + Urate -> Allantoin + CO2 + Hydrogen peroxide  (cytosol)